Nostoc-punctiforme (paromita98/RECONSTRUCTION-OF-GENOME-SCALE-METABOLIC-MODEL): PWY1ZNC-1
Organism: Nostoc punctiforme
7 reactions and 3 genes.

1. ATP:sulfate adenylyltransferase, EC 2.7.7.4
   ATP + Sulfate <=> PPi + APS  (cytosol)
   Genes: NC_010628_1_6725392_6726510

2. ATP:adenylylsulfate 3'-phosphotransferase, EC 2.7.1.25
   ATP + APS => H+ + ADP + 3-phosphoadenylylsulfate  (cytosol)
   Genes: NC_010628_1_5804435_5803923

3. adenosine 3',5'-bisphosphate,sulfite:oxidized-thioredoxin oxidoreductase (3'-phosphoadenosine-5'-phosphosulfate -forming), EC 1.8.4.8
   3-phosphoadenylylsulfate + trdrd => H+ + Adenosine 3-5-bisphosphate + Sulfite + trdox  (cytosol)

4. sulphite reductase, EC 1.8.7.1
   6 H+ + Sulfite + 6 Reducedferredoxin => 3 H2O + H2S + 6 Oxidizedferredoxin  (cytosol)
   Genes: NC_010628_1_1882445_1880916

5. phosphoadenylyl-sulfate reductase (glutaredoxin), EC 1.8.4.8
   3-phosphoadenylylsulfate + glutaredoxin (reduced) => H+ + Adenosine 3-5-bisphosphate + Sulfite + glutaredoxin (oxidized)  (cytosol)

6. ATP:selenate adenylyltransferase, EC 2.7.7.4
   ATP + Selenate => PPi + H+ + Adenylylselenate  (cytosol)
   Genes: NC_010628_1_6725392_6726510

7. ATP:adenylylsulfate 3'-phosphotransferase, EC 2.7.1.25
   ATP + Adenylylselenate => H+ + ADP + 3'-Phosphoadenylylselenate  (cytosol)
   Genes: NC_010628_1_5804435_5803923